One subsystem of Roseibacterium-elongatum (paromita98/RECONSTRUCTION-OF-GENOME-SCALE-METABOLIC-MODEL), a genome-scale metabolic model of Roseicyclus elongatus: 5 reactions and 2 genes.

reaction | equation | compartment | EC | gene rule | PMID
L-Phenylalanine:2-oxoglutarate aminotransferase | 2-Oxoglutarate + L-Phenylalanine <-> L-Glutamate + Phenylpyruvate | cytosol | 2.6.1.1, 2.6.1.57, 2.6.1.27 | NZ_CP004372_1_1245888_1247066 | -
L-phenylalanine:pyruvate aminotransferase | Pyruvate + L-Phenylalanine <-> L-Alanine + Phenylpyruvate | cytosol | 2.6.1.58 | - | -
L-tyrosine:pyruvate aminotransferase | Pyruvate + L-Tyrosine <-> L-Alanine + p-hydroxyphenylpyruvate | cytosol | 2.6.1.58 | - | -
(S)-Lactate:NAD+ oxidoreductase | NAD + L-Lactate <-> H+ + Pyruvate + NADH | cytosol | 1.1.1.27 | NZ_CP004372_1_193946_193083 | -
3-Mercaptolactate:NAD+ oxidoreductase | NAD + 3-Mercaptolactate <-> H+ + NADH + Mercaptopyruvate | cytosol | 1.1.1.27 | NZ_CP004372_1_193946_193083 | -

Genes: NZ_CP004372_1_1245888_1247066, NZ_CP004372_1_193946_193083

Subsystem: L-histidine degradation V